Lactobacillus plantarum strain BDGP2 (Tjmoutinho/Lactobacillus): Terpenoid backbone biosynthesis
Organism: Lactiplantibacillus plantarum
9 reactions and 13 genes.
The model file names no subsystems; reactions are grouped by the subsystem or pathway that their identifiers have in BiGG, VMH, KEGG or MetaCyc, so a group may be only a fragment of its pathway.

- ATP + Mevalonic acid <-> ADP + H+ + 5-phosphomevalonate in the cytosol. ATP:(R)-mevalonate 5-phosphotransferase (EC 2.7.1.36), encoded by 1590_._549_._peg_._924 or (1590_._549_._peg_._2289 or 1590_._549_._peg_._2631 or 1590_._549_._peg_._2861).
- ATP + H+ + 5-phosphomevalonate <-> ADP + 5-diphosphomevalonate in the cytosol. ATP:(R)-5-phosphomevalonate phosphotransferase (EC 2.7.4.2), encoded by 1590_._549_._peg_._927.
- ATP + 5-diphosphomevalonate -> ADP + Phosphate + CO2 + Isopentenyldiphosphate in the cytosol. ATP:(R)-5-diphosphomevalonate carboxy-lyase (adding ATP; isopentenyl-diphosphate-forming) (EC 4.1.1.33), encoded by 1590_._549_._peg_._926.
- Isopentenyldiphosphate + Farnesyldiphosphate -> PPi + H+ + Geranylgeranyl diphosphate in the cytosol. trans,trans-Farnesyl-diphosphate:isopentenyl-diphosphate farnesyltranstransferase (EC 2.5.1.29), encoded by (1590_._549_._peg_._1551 or 1590_._549_._peg_._191) or 1590_._549_._peg_._192.
- Isopentenyldiphosphate <-> DMAPP in the cytosol. Isopentenyl-diphosphate delta3-delta2-isomerase (EC 5.3.3.2), encoded by 1590_._549_._peg_._928.
- Isopentenyldiphosphate + DMAPP -> PPi + H+ + Geranyldiphosphate in the cytosol. Dimethylallyl-diphosphate:isopentenyl-diphosphate (EC 2.5.1.1), encoded by 1590_._549_._peg_._1049.
- Isopentenyldiphosphate + Geranyldiphosphate -> PPi + H+ + Farnesyldiphosphate in the cytosol. Geranyl-diphosphate:isopentenyl-diphosphate geranyltrans-transferase (EC 2.5.1.10), encoded by 1590_._549_._peg_._1049 or 1590_._549_._peg_._1049.
- 8 Isopentenyldiphosphate + Farnesyldiphosphate <-> 8 PPi + 8 H+ + Bactoprenyl diphosphate in the cytosol. Undecaprenyl diphosphate synthase (EC 2.5.1.31), encoded by 1590_._549_._peg_._664.
- 2 NAD + CoA + Mevalonic acid <-> 2 NADH + 2 H+ + HMG-CoA in the cytosol. (R)-Mevalonate:NAD+ oxidoreductase (CoA-acetylating) (EC 1.1.1.88), encoded by 1590_._549_._peg_._3098.